SRR9219941.asm1 (Gibbons-Lab/2021_microbiome_course_data): Glyoxylate Metabolism
Organism: an organism or community that the file does not name
6 reactions and 11 genes.
The model file names no subsystems; reactions are grouped by the subsystem or pathway that their identifiers have in BiGG, VMH, KEGG or MetaCyc, so a group may be only a fragment of its pathway.

reaction | equation | compartment | EC | gene rule | PMID
4HGLSD | L 4 Hydroxyglutamate semialdehyde + H2O + NAD+ <=> L erythro 4 Hydroxyglutamate + 2 H+ + NADH | cytosol | 1.2.1.88 | k141_228_22 | -
Dehydroglycine Hydratase | Dehydroglycine + H2O + H+ => Glyoxylate + Ammonium | cytosol | - | none (spontaneous) | -
Glyoxalate carboligase | 2 Glyoxylate + H+ => 2-Hydroxy-3-oxopropanoate + CO2 | cytosol | 4.1.1.47 | k141_185_20 or k141_27_10 | -
Glycolate dehydrogenase (NAD) | Glyoxylate + H+ + NADH => Glycolate + NAD+ | cytosol | 1.1.1.26, 1.1.1.29, 1.1.1.79 | k141_105_53 or k141_228_39 or k141_88_10 or (k141_184_34 and k141_184_35) or (k141_184_34 and k141_184_35 and k141_184_36) | -
Glycolate dehydrogenase (NADP) | Glyoxylate + H+ + NADPH => Glycolate + NADP+ | cytosol | 1.1.1.79 | k141_228_39 or k141_88_10 | -
Glycerate kinase | ATP + (R)-Glycerate => 3-Phospho-D-glycerate + ADP + H+ | cytosol | 2.7.1.31 | k141_105_52 or k141_27_16 | -

Genes: k141_228_22, k141_185_20, k141_27_10, k141_105_52, k141_27_16, k141_105_53, k141_228_39, k141_88_10, k141_184_34, k141_184_35, k141_184_36